A KEGG organism pathway
Organism: Methanohalophilus halophilus (Prokaryotes > Archaea > Methanobacteriota > Methanohalophilus)
Genes are placed on KEGG's reference pathway by orthology. The organism may not use every step.

[Reaction sequence 1]
1. UMP <=> UDP. ATP + UMP <=> ADP + UDP (R00158, EC 2.7.4.22). Catalysed by uridylate kinase: BHR79_02770.
2. UDP <=> UTP. ATP + UDP <=> ADP + UTP (R00156, EC 2.7.4.6). Catalysed by nucleoside-diphosphate kinase: BHR79_09230.
3. UTP => CTP. ATP + UTP + Ammonia <=> ADP + Orthophosphate + CTP (R00571, EC 6.3.4.2). Catalysed by CTP synthase: BHR79_05795. Alternatively: ATP + UTP + L-Glutamine + H2O <=> ADP + Orthophosphate + CTP + L-Glutamate (R00573, EC 6.3.4.2). Catalysed by CTP synthase: BHR79_05795.
4. CTP <=> CDP. ATP + CDP <=> ADP + CTP (R00570, EC 2.7.4.6). Catalysed by nucleoside-diphosphate kinase: BHR79_09230.

[Reaction sequence 2]
1. IMP => N6-(1,2-Dicarboxyethyl)-AMP. GTP + IMP + L-Aspartate <=> GDP + Orthophosphate + N6-(1,2-Dicarboxyethyl)-AMP (R01135, EC 6.3.4.4). Catalysed by adenylosuccinate synthase: BHR79_07465.
2. N6-(1,2-Dicarboxyethyl)-AMP => AMP. N6-(1,2-Dicarboxyethyl)-AMP <=> Fumarate + AMP (R01083, EC 4.3.2.2). Catalysed by adenylosuccinate lyase: BHR79_00455.
3. AMP <=> ADP. ATP + AMP <=> 2 ADP (R00127, EC 2.7.4.3). Catalysed by adenylate kinase: BHR79_06950; adenylate kinase: BHR79_06185.
4. ADP <=> ATP. ATP + NDP <=> ADP + Nucleoside triphosphate (R00331, EC 2.7.4.6). Catalysed by nucleoside-diphosphate kinase: BHR79_09230.

[Reaction sequence 3]
1. ADP => dADP. dADP + Thioredoxin disulfide + H2O <=> Thioredoxin + ADP (R02017, EC 1.17.4.1). Catalysed by ribonucleoside-diphosphate reductase alpha chain: BHR79_04510.
2. dADP <=> dATP. ATP + dADP <=> ADP + dATP (R01137, EC 2.7.4.6). Catalysed by nucleoside-diphosphate kinase: BHR79_09230.
3. New starting compound: GDP => dGDP. dGDP + Thioredoxin disulfide + H2O <=> GDP + Thioredoxin (R02019, EC 1.17.4.1). Catalysed by ribonucleoside-diphosphate reductase alpha chain: BHR79_04510.
4. dGDP <=> dGTP. ATP + dGDP <=> ADP + dGTP (R01857, EC 2.7.4.6). Catalysed by nucleoside-diphosphate kinase: BHR79_09230.
5. New starting compound: CDP => dCDP. dCDP + Thioredoxin disulfide + H2O <=> Thioredoxin + CDP (R02024, EC 1.17.4.1). Catalysed by ribonucleoside-diphosphate reductase alpha chain: BHR79_04510.
6. dCDP <=> dCTP. ATP + dCDP <=> ADP + dCTP (R02326, EC 2.7.4.6). Catalysed by nucleoside-diphosphate kinase: BHR79_09230.
7. New starting compound: UDP <=> dUDP. dUDP + Thioredoxin disulfide + H2O <=> Thioredoxin + UDP (R02018, EC 1.17.4.1). Catalysed by ribonucleoside-diphosphate reductase alpha chain: BHR79_04510.
8. dUDP <=> dUTP. ATP + dUDP <=> ADP + dUTP (R02331, EC 2.7.4.6). Catalysed by nucleoside-diphosphate kinase: BHR79_09230.

[Reaction sequence 4]
1. UDP <=> dUDP. Reaction R02018 (BHR79_04510), as in step 7 of reaction sequence 3.
2. dUDP <=> dUTP. Reaction R02331 (BHR79_09230), as in step 8 of reaction sequence 3.
3. dUTP => dUMP. dUTP + H2O <=> dUMP + Diphosphate (R02100, EC 3.6.1.23). Catalysed by dUTP diphosphatase: BHR79_10145.
4. dUMP => dTMP. dUMP + 5,10-Methylenetetrahydrofolate <=> Dihydrofolate + dTMP (R02101, EC 2.1.1.45). Catalysed by thymidylate synthase: BHR79_00525.
5. dTMP => dTDP. ATP + dTMP <=> ADP + dTDP (R02094, EC 2.7.4.9). Catalysed by dTMP kinase: BHR79_03760.
6. dTDP <=> dTTP. ATP + dTDP <=> ADP + dTTP (R02093, EC 2.7.4.6). Catalysed by nucleoside-diphosphate kinase: BHR79_09230.

[Reaction sequence 5 (genes listed for only part of it)]
1. IMP => Xanthosine 5'-phosphate. Reaction R01130. No gene is listed for this step.
2. Xanthosine 5'-phosphate => GMP. ATP + Xanthosine 5'-phosphate + Ammonia <=> AMP + Diphosphate + GMP (R01230, EC 6.3.5.2). Catalysed by GMP synthase (glutamine-hydrolysing): BHR79_02300, BHR79_07420. Alternatively: ATP + Xanthosine 5'-phosphate + L-Glutamine + H2O <=> AMP + Diphosphate + GMP + L-Glutamate (R01231, EC 6.3.5.2). Catalysed by GMP synthase (glutamine-hydrolysing): BHR79_02300, BHR79_07420.
3. GMP <=> GDP. Reaction R00332. No gene is listed for this step.
4. GDP <=> GTP. ATP + GDP <=> ADP + GTP (R00330, EC 2.7.4.6). Catalysed by nucleoside-diphosphate kinase: BHR79_09230.

[Reaction sequence 6 (genes listed for only part of it)]
1. GMP => Guanosine. GMP + H2O <=> Guanosine + Orthophosphate (R01227, EC 3.1.3.5). Catalysed by 5'/3'-nucleotidase: BHR79_01635.
2. Guanosine <=> Guanine. Reaction R02147. No gene is listed for this step.
3. Guanine => Xanthine. Guanine + H2O <=> Xanthine + Ammonia (R01676, EC 3.5.4.3). Catalysed by guanine deaminase: BHR79_09190.
4. Xanthine => Urate. Reaction R02103 or R02107. No gene is listed for this step.

[Further reactions]
- IMP => Inosine. IMP + H2O <=> Inosine + Orthophosphate (R01126, EC 3.1.3.5). Catalysed by 5'/3'-nucleotidase: BHR79_01635.
- AMP => Adenosine. AMP + H2O <=> Adenosine + Orthophosphate (R00183, EC 3.1.3.5). Catalysed by 5'/3'-nucleotidase: BHR79_01635.
- Adenine <=> AMP. AMP + Diphosphate <=> Adenine + 5-Phospho-alpha-D-ribose 1-diphosphate (R00190, EC 2.4.2.7). Catalysed by adenine phosphoribosyltransferase: BHR79_05000.
- AMP => Adenine. AMP + Orthophosphate <=> Adenine + D-Ribose 1,5-bisphosphate (R10836, EC 2.4.2.57). Catalysed by AMP phosphorylase: BHR79_07150.
- dGMP => Deoxyguanosine. dGMP + H2O <=> Deoxyguanosine + Orthophosphate (R01968, EC 3.1.3.5). Catalysed by 5'/3'-nucleotidase: BHR79_01635.
- Cytosine => Uracil. Cytosine + H2O <=> Uracil + Ammonia (R00974, EC 3.5.4.1). Catalysed by cytosine/creatinine deaminase: BHR79_00905.
- UMP => Uridine. UMP + H2O <=> Uridine + Orthophosphate (R00963, EC 3.1.3.5). Catalysed by 5'/3'-nucleotidase: BHR79_01635.
- UMP => Uracil. UMP + Orthophosphate <=> Uracil + D-Ribose 1,5-bisphosphate (R10838, EC 2.4.2.57). Catalysed by AMP phosphorylase: BHR79_07150.
- CMP => Cytidine. CMP + H2O <=> Cytidine + Orthophosphate (R00511, EC 3.1.3.5). Catalysed by 5'/3'-nucleotidase: BHR79_01635.
- Cytidine => CMP. ATP + Cytidine <=> ADP + CMP (R00513, EC 2.7.1.213). Catalysed by nucleoside kinase: BHR79_00120.
- CMP <=> CDP. ATP + CMP <=> ADP + CDP (R00512, EC 2.7.4.25). Catalysed by CMP/dCMP kinase: BHR79_06960.
- CMP => Cytosine. CMP + Orthophosphate <=> Cytosine + D-Ribose 1,5-bisphosphate (R10837, EC 2.4.2.57). Catalysed by AMP phosphorylase: BHR79_07150.
- dCMP => dUMP. dCMP + H2O <=> dUMP + Ammonia (R01663, EC 3.5.4.12). Catalysed by dCMP deaminase: BHR79_02380.
- dUMP => dUDP. ATP + dUMP <=> ADP + dUDP (R02098, EC 2.7.4.9). Catalysed by dTMP kinase: BHR79_03760.
- dUMP => Deoxyuridine. dUMP + H2O <=> Deoxyuridine + Orthophosphate (R02102, EC 3.1.3.5). Catalysed by 5'/3'-nucleotidase: BHR79_01635.
- dCMP => Deoxycytidine. dCMP + H2O <=> Deoxycytidine + Orthophosphate (R01664, EC 3.1.3.5). Catalysed by 5'/3'-nucleotidase: BHR79_01635.
- dCMP <=> dCDP. ATP + dCMP <=> ADP + dCDP (R01665, EC 2.7.4.25). Catalysed by CMP/dCMP kinase: BHR79_06960.
- dTMP => Thymidine. dTMP + H2O <=> Thymidine + Orthophosphate (R01569, EC 3.1.3.5). Catalysed by 5'/3'-nucleotidase: BHR79_01635.
- dTTP => dTMP. dTTP + H2O <=> dTMP + Diphosphate (R11323, EC 3.6.1.-). Catalysed by nucleoside triphosphate pyrophosphatase: BHR79_05685.
- Inosine <=> IMP. ATP + Inosine <=> ADP + IMP (R01131, EC 2.7.1.73). Catalysed by nucleoside kinase: BHR79_00120.
- Adenosine <=> AMP. ATP + Adenosine <=> ADP + AMP (R00185, EC 2.7.1.20). Catalysed by adenosine kinase: BHR79_00790.
- Xanthosine 5'-phosphate => Xanthosine. Xanthosine 5'-phosphate + H2O <=> Xanthosine + Orthophosphate (R02719, EC 3.1.3.5). Catalysed by 5'/3'-nucleotidase: BHR79_01635.
- ATP => dATP. ATP + Formate <=> dATP + CO2 + H2O (R11634, EC 1.1.98.6). Catalysed by ribonucleoside-triphosphate reductase (formate): BHR79_01920.
- GTP => dGTP. GTP + Formate <=> dGTP + CO2 + H2O (R11633, EC 1.1.98.6). Catalysed by ribonucleoside-triphosphate reductase (formate): BHR79_01920.
- UTP => UMP. UTP + H2O <=> UMP + Diphosphate (R00662, EC 3.6.1.-). Catalysed by nucleoside triphosphate pyrophosphatase: BHR79_05685.
- UTP => dUTP. UTP + Formate <=> dUTP + CO2 + H2O (R11635, EC 1.1.98.6). Catalysed by ribonucleoside-triphosphate reductase (formate): BHR79_01920.
- CTP => CMP. CTP + H2O <=> CMP + Diphosphate (R00515, EC 3.6.1.-). Catalysed by nucleoside triphosphate pyrophosphatase: BHR79_05685.
- CTP => dCTP. CTP + Formate <=> dCTP + CO2 + H2O (R11636, EC 1.1.98.6). Catalysed by ribonucleoside-triphosphate reductase (formate): BHR79_01920.
- Guanosine <=> GMP. ATP + Guanosine <=> ADP + GMP (R01228, EC 2.7.1.73). Catalysed by nucleoside kinase: BHR79_00120.
- XTP => Xanthosine 5'-phosphate. XTP + H2O <=> Xanthosine 5'-phosphate + Diphosphate (R02720, EC 3.6.1.66). Catalysed by XTP/dITP diphosphohydrolase: BHR79_00875.
- dIDP <=> dITP. ATP + dIDP <=> ADP + dITP (R03530, EC 2.7.4.6). Catalysed by nucleoside-diphosphate kinase: BHR79_09230.
- dITP => 2'-Deoxyinosine 5'-phosphate. dITP + H2O <=> 2'-Deoxyinosine 5'-phosphate + Diphosphate (R03531, EC 3.6.1.66). Catalysed by XTP/dITP diphosphohydrolase: BHR79_00875.
- 2'-Deoxyinosine 5'-phosphate => Deoxyinosine. 2'-Deoxyinosine 5'-phosphate + H2O <=> Deoxyinosine + Orthophosphate (R12958, EC 3.1.3.5). Catalysed by 5'/3'-nucleotidase: BHR79_01635.
- IDP <=> ITP. ATP + IDP <=> ADP + ITP (R00722, EC 2.7.4.6). Catalysed by nucleoside-diphosphate kinase: BHR79_09230.
- dAMP <=> dADP. ATP + dAMP <=> ADP + dADP (R01547, EC 2.7.4.3). Catalysed by adenylate kinase: BHR79_06950; adenylate kinase: BHR79_06185.
- dAMP => Deoxyadenosine. dAMP + H2O <=> Deoxyadenosine + Orthophosphate (R02088, EC 3.1.3.5). Catalysed by 5'/3'-nucleotidase: BHR79_01635.

The pathway described above: Nucleotide metabolism - Methanohalophilus halophilus
KEGG pathway mhaz01232
Class: Pathway map

[Modules complete in this genome]
- Adenine ribonucleotide biosynthesis, IMP => ADP,ATP (M00049)
- Pyrimidine ribonucleotide biosynthesis, UMP => UDP/UTP,CDP/CTP (M00052)
